One subsystem of 189518.3 (emmamglass/PATHGENN), a genome-scale metabolic model of Leptospira interrogans serovar Lai str. 56601: 11 reactions and 9 genes.
The model file names no subsystems; reactions are grouped by the subsystem or pathway that their identifiers have in BiGG, VMH, KEGG or MetaCyc, so a group may be only a fragment of its pathway.
Gene identifiers with a prefix, such as lil:LA_1147, appear to be sequence matches in KEGG and can belong to other species.

- D-Ribulose5-phosphate => 3-4-dihydroxy-2-butanone4-phosphate + Formate + H+ in the cytosol. 3,4-Dihydroxy-2-butanone 4-phosphate synthase (EC 4.1.99.12), encoded by lil:LA_1147.
- 4--1-D-Ribitylamino-5-aminouracil + 3-4-dihydroxy-2-butanone4-phosphate => 6-7-Dimethyl-8--1-D-ribityllumazine + 2 H2O + Phosphate + H+ in the cytosol. 5-amino-6-(D-ribitylamino)uracil butanedionetransferase (EC 2.5.1.78), encoded by lil:LA_0463.
- H+ + 2 6-7-Dimethyl-8--1-D-ribityllumazine => Riboflavin + 4--1-D-Ribitylamino-5-aminouracil in the cytosol. 6,7-Dimethyl-8-(1-D-ribityl)lumazine:6,7-dimethyl-8-(1-D-ribityl) (EC 2.5.1.9), encoded by lil:LA_1145.
- ATP + Riboflavin <=> ADP + FMN in the cytosol. ATP:riboflavin 5'-phosphotransferase (EC 2.7.1.26), encoded by lil:LA_3449 or sbr:SY1_23010.
- ATP + FMN => PPi + FAD in the cytosol. ATP:FMN adenylyltransferase (EC 2.7.7.2), encoded by lil:LA_3449 or sbr:SY1_23010.
- 3 H2O + GTP => 2,5-Diamino-6-(5'-phosphoribosylamino)-4-pyrimidineone + PPi + Formate + 3 H+ in the cytosol. GTP 7,8-8,9-dihydrolase (diphosphate-forming) (EC 3.5.4.25), encoded by lil:LA_1147.
- H2O + H+ + 2,5-Diamino-6-(5'-phosphoribosylamino)-4-pyrimidineone => 5-Amino-6--5-phosphoribosylaminouracil + NH3 in the cytosol. 2,5-Diamino-6-hydroxy-4-(5-phosphoribosylamino)-pyrimidine 2-aminohydrolase (EC 3.5.4.26), encoded by lil:LA_1144.
- 5-Amino-6--5-phosphoribitylaminouracil + NADP <=> NADPH + H+ + 5-Amino-6--5-phosphoribosylaminouracil in the cytosol. 5-Amino-6-(5-Phosphoribitylamino)Uracil:Nadp+ 1'-Oxidoreductase (EC 1.1.1.193), encoded by lil:LA_1144.
- NADH + H+ + 2,5-Diamino-6-(5'-phosphoribosylamino)-4-pyrimidineone <=> 2,5-diamino-6-ribitylamino-4(3H)-pyrimidinone 5'-phosphate + NAD in the cytosol. 2,5-Diamino-6-(5-Phospho-D-Ribitylamino)Pyrimidin-4(3H)-One:Nad+ 1'-Oxidoreductase (EC 1.1.1.302), encoded by lie:LIF_A3207.
- NADPH + H+ + 2,5-Diamino-6-(5'-phosphoribosylamino)-4-pyrimidineone <=> NADP + 2,5-diamino-6-ribitylamino-4(3H)-pyrimidinone 5'-phosphate in the cytosol. 2,5-Diamino-6-(5-Phospho-D-Ribitylamino)Pyrimidin-4(3H)-One:Nadp+ 1'-Oxidoreductase (EC 1.1.1.302), encoded by lie:LIF_A3207.
- H2O + 5-Amino-6--5-phosphoribitylaminouracil => Phosphate + 4--1-D-Ribitylamino-5-aminouracil in the cytosol. 5-amino-6-(5-phosphoribitylamino)uracil phosphatase (EC 3.1.3.-, 3.1.3.104), encoded by cml:BN424_1506 or bcoh:BC6307_04420.

Genes: lil:LA_1147, lil:LA_0463, lil:LA_3449, sbr:SY1_23010, lil:LA_1144, cml:BN424_1506, bcoh:BC6307_04420, lie:LIF_A3207, lil:LA_1145

Subsystem: Riboflavin metabolism